Pathway: Secondary bile acid biosynthesis - Sagittula sp. P11
KEGG pathway sagu00121
Organism: Sagittula sp. P11 (Prokaryotes > Bacteria > Alphaproteobacteria > Sagittula)
Genes are placed on KEGG's reference pathway by orthology. The organism may not use every step.
Class: Metabolism > Lipid metabolism

[Genes]
  CDO87_07555: oxidoreductase [K00076; EC 1.1.1.159]
